One subsystem of SRR9205572.asm1 (Gibbons-Lab/2021_microbiome_course_data), a genome-scale metabolic model of an organism or community that the file does not name: 5 reactions and 4 genes.
The model file names no subsystems; reactions are grouped by the subsystem or pathway that their identifiers have in BiGG, VMH, KEGG or MetaCyc, so a group may be only a fragment of its pathway.

1. 4HGLSD, EC 1.2.1.88
   L 4 Hydroxyglutamate semialdehyde + H2O + Nicotinamide adenine dinucleotide <=> L erythro 4 Hydroxyglutamate + 2 H+ + Nicotinamide adenine dinucleotide - reduced  (cytosol)
   Genes: k141_60_339

2. Dehydroglycine Hydratase
   Dehydroglycine + H2O + H+ => Glyoxylate + Ammonium  (cytosol)
   Genes: none (spontaneous)

3. Glyoxalate carboligase, EC 4.1.1.47
   2 Glyoxylate + H+ => 2-Hydroxy-3-oxopropanoate + CO2  (cytosol)
   Genes: k141_44_20

4. Glycolate dehydrogenase (NAD), EC 1.1.1.26, 1.1.1.29, 1.1.1.79
   Glyoxylate + H+ + Nicotinamide adenine dinucleotide - reduced => Glycolate + Nicotinamide adenine dinucleotide  (cytosol)
   Genes: k141_57_163 or k141_84_20

5. Glycolate dehydrogenase (NADP), EC 1.1.1.79
   Glyoxylate + H+ + Nicotinamide adenine dinucleotide phosphate - reduced => Glycolate + Nicotinamide adenine dinucleotide phosphate  (cytosol)
   Genes: k141_57_163 or k141_84_20

Genes: k141_60_339, k141_44_20, k141_57_163, k141_84_20

Subsystem: Glyoxylate Metabolism